KBase model GCF_000281175.1: Pentose phosphate pathway
Organism: Caldilinea aerophila DSM 14535 = NBRC 104270
16 reactions and 21 genes.
The model file names no subsystems; reactions are grouped by the subsystem or pathway that their identifiers have in BiGG, VMH, KEGG or MetaCyc, so a group may be only a fragment of its pathway.

1. ATP:D-ribose 5-phosphotransferase, EC 2.7.1.15
   ATP + D-Ribose ⇌ ADP + H+ + ribose-5-phosphate  (cytosol)
   Genes: CLDAP_RS10885 and CLDAP_RS00865 and CLDAP_RS06915 and CLDAP_RS13585

2. D-ribose-5-phosphate aldose-ketose-isomerase, EC 5.3.1.6
   ribose-5-phosphate ⇌ D-Ribulose5-phosphate  (cytosol)
   Genes: CLDAP_RS02480 or CLDAP_RS12495

3. D-Ribulose-5-phosphate 3-epimerase, EC 5.1.3.1
   D-Ribulose5-phosphate ⇌ D-Xylulose5-phosphate  (cytosol)
   Genes: CLDAP_RS20515 and CLDAP_RS09895

4. Sedoheptulose-7-phosphate:D-glyceraldehyde-3-phosphate glycolaldehyde transferase, EC 2.2.1.1
   Glyceraldehyde3-phosphate + Sedoheptulose7-phosphate ⇌ ribose-5-phosphate + D-Xylulose5-phosphate  (cytosol)
   Genes: CLDAP_RS10770

5. ATP:D-ribose-5-phosphate diphosphotransferase, EC 2.7.6.1
   ATP + ribose-5-phosphate ⇌ AMP + H+ + PRPP  (cytosol)
   Genes: CLDAP_RS04205

6. 2-deoxy-D-ribose-5-phosphate acetaldehyde-lyase (D-glyceraldehyde-3-phosphate-forming), EC 4.1.2.4
   deoxyribose-5-phosphate ⇌ Acetaldehyde + Glyceraldehyde3-phosphate  (cytosol)
   Genes: CLDAP_RS16330

7. 2-dehydro-3-deoxy-D-gluconate-6-phosphate D-glyceraldehyde-3-phosphate-lyase, EC 4.1.2.-, 4.1.2.14
   2-Keto-3-deoxy-6-phosphogluconate ⇌ Pyruvate + Glyceraldehyde3-phosphate  (cytosol)
   Genes: CLDAP_RS20250

8. sedoheptulose-7-phosphate:D-glyceraldehyde-3-phosphate glyceronetransferase, EC 2.2.1.2
   Glyceraldehyde3-phosphate + Sedoheptulose7-phosphate ⇌ D-fructose-6-phosphate + D-Erythrose4-phosphate  (cytosol)
   Genes: CLDAP_RS01905 and CLDAP_RS13225

9. Deoxyribokinase, EC 2.7.1.15
   ADP + H+ + deoxyribose-5-phosphate ⇌ ATP + Thyminose  (cytosol)
   Genes: CLDAP_RS10885 and CLDAP_RS00865 and CLDAP_RS06915 and CLDAP_RS13585

10. beta-D-Glucose-6-phosphate:NADP+ 1-oxoreductase, EC 1.1.1.49
   NADP + beta-D-Glucose 6-phosphate ⇌ NADPH + H+ + 6-phospho-D-glucono-1-5-lactone  (cytosol)
   Genes: CLDAP_RS15090

11. 6-Phospho-D-glucono-1,5-lactone lactonohydrolase, EC 3.1.1.31
   H2O + 6-phospho-D-glucono-1-5-lactone → H+ + 6-Phospho-D-gluconate  (cytosol)
   Genes: CLDAP_RS15085

12. 6-Phospho-D-gluconate:NADP+ 2-oxidoreductase (decarboxylating), EC 1.1.1.351, 1.1.1.44
   NADP + 6-Phospho-D-gluconate → NADPH + CO2 + D-Ribulose5-phosphate  (cytosol)
   Genes: CLDAP_RS07820

13. ATP:D-Gluconate 6-phosphotransferase, EC 2.7.1.12
   ATP + GLCN ⇌ ADP + H+ + 6-Phospho-D-gluconate  (cytosol)
   Genes: CLDAP_RS03905

14. D-Glucono-1,5-lactone lactonohydrolase, EC 3.1.1.17
   H2O + Gluconolactone → H+ + GLCN  (cytosol)
   Genes: CLDAP_RS02765

15. D-gluconate hydro-lyase (2-dehydro-3-deoxy-D-gluconate-forming), EC 4.2.1.140, 4.2.1.39
   GLCN → H2O + 2-keto-3-deoxygluconate  (cytosol)
   Genes: CLDAP_RS07710

16. ATP:2-dehydro-3-deoxy-D-gluconate 6-phosphotransferase, EC 2.7.1.178, 2.7.1.45
   ATP + 2-keto-3-deoxygluconate ⇌ ADP + H+ + 2-Keto-3-deoxy-6-phosphogluconate  (cytosol)
   Genes: CLDAP_RS11000

Genes: CLDAP_RS07710, CLDAP_RS20250, CLDAP_RS02480, CLDAP_RS12495, CLDAP_RS10885, CLDAP_RS00865, CLDAP_RS06915, CLDAP_RS13585, CLDAP_RS11000, CLDAP_RS20515, CLDAP_RS09895, CLDAP_RS15085, CLDAP_RS01905, CLDAP_RS13225, CLDAP_RS16330, CLDAP_RS04205, CLDAP_RS07820, CLDAP_RS10770, CLDAP_RS03905, CLDAP_RS15090, CLDAP_RS02765